One subsystem of iSB1139_COBRA (jccvila/Estrelaetal2021_FunctionalAttractors), a genome-scale metabolic model of an organism or community that the file does not name: 9 reactions and 7 genes.

1. glucose-1-phosphate thymidylyltransferase, EC 2.7.7.24
   alpha-D-glucose 1-phosphate + dTTP => diphosphate + dTDP-D-glucose  (cytoplasm)
   Genes: 1_PFLU0290

2. dTDP-glucose 4,6-dehydratase, EC 4.2.1.46
   dTDP-D-glucose => dTDP-4-dehydro-6-deoxy-D-glucose + H2O  (cytoplasm)
   Genes: 1_PFLU0291

3. dTDP-4-dehydrorhamnose 3,5-epimerase, EC 5.1.3.13
   dTDP-4-dehydro-6-deoxy-D-glucose <=> dTDP-4-dehydro-6-deoxy-L-mannose  (cytoplasm)
   Genes: 1_PFLU0289

4. ethanolamine ammonia-lyase heavy chain, EC 4.3.1.7
   ethanolamine => acetaldehyde + ammonia  (cytoplasm)
   Genes: 1_PFLU5443

5. putative GDP-mannose 4,6-dehydratase, EC 4.2.1.47
   GDP-D-mannose => GDP-4-dehydro-6-deoxy-D-mannose + H2O  (cytoplasm)
   Genes: 1_PFLU3668

6. GDP-fucose synthetase, EC 5.-.-.-
   GDP-4-dehydro-6-deoxy-D-mannose <=> GDP-4-dehydro-6-L-deoxygalactose  (cytoplasm)
   Genes: 1_PFLU3667

7. GDP-fucose synthetase, EC 1.-.-.-
   GDP-4-dehydro-6-L-deoxygalactose + H+ + NADPH <=> GDP-L-fucose + NADP+  (cytoplasm)
   Genes: 1_PFLU3667

8. GDP-fucose synthetase, EC 1.1.1.271
   GDP-L-fucose + NADP+ <=> GDP-4-dehydro-6-deoxy-D-mannose + H+ + NADPH  (cytoplasm)
   Genes: 1_PFLU3667

9. GDP-6-deoxy-D-lyxo-4-hexulose reductase, EC 1.1.1.187
   GDP-D-rhamnose + NADP+ <=> GDP-4-dehydro-6-deoxy-D-mannose + H+ + NADPH  (cytoplasm)
   Genes: 1_PFLU0483

Subsystem: Cell Envelope